One subsystem of Lactobacillus salivarius strain CCuG44481 (Tjmoutinho/Lactobacillus), a genome-scale metabolic model of Ligilactobacillus salivarius: 93 reactions and 56 genes.
The model file names no subsystems; reactions are grouped by the subsystem or pathway that their identifiers have in BiGG, VMH, KEGG or MetaCyc, so a group may be only a fragment of its pathway.

reaction | equation | compartment | EC | gene rule | PMID
hydrogenase (ubiquinone-8: 2 protons) | 2 H+ [cytosol] + H2 [cytosol] + Ubiquinone-8 [cytosol] → 2 H+ [extracellular] + Ubiquinol-8 [cytosol] | several | 1.18.99.1 | 1624__SBML_DOT@SBML_DOT__peg_._727 | -
L-methionine R-oxide transport via ABC system | H2O [cytosol] + ATP [cytosol] + L-methionine R-oxide [extracellular] → ADP [cytosol] + Phosphate [cytosol] + H+ [cytosol] + L-methionine R-oxide [cytosol] | several | - | 1624__SBML_DOT@SBML_DOT__peg_._1780 and 1624__SBML_DOT@SBML_DOT__peg_._1781 | -
Lead (Pb+2) ABC transporter | H2O [cytosol] + ATP [cytosol] + Pb [cytosol] → ADP [cytosol] + Phosphate [cytosol] + H+ [cytosol] + Pb [extracellular] | several | - | 1624__SBML_DOT@SBML_DOT__peg_._1350 or 1624__SBML_DOT@SBML_DOT__peg_._1802 | -
glycine transport in/out via proton symport | Glycine [extracellular] + H+ [extracellular] ⇌ Glycine [cytosol] + H+ [cytosol] | several | 2.A.3.1.- | 1624__SBML_DOT@SBML_DOT__peg_._141 | -
oligopeptide-transporting ATPase | H2O [cytosol] + ATP [cytosol] + L-alanylglycine [extracellular] → ADP [cytosol] + Phosphate [cytosol] + H+ [cytosol] + L-alanylglycine [cytosol] | several | 3.6.3.23, 3.A.1.5.- | 1624__SBML_DOT@SBML_DOT__peg_._1391 or 1624__SBML_DOT@SBML_DOT__peg_._1393 or 1624__SBML_DOT@SBML_DOT__peg_._1392 or (1624__SBML_DOT@SBML_DOT__peg_._1395 or 1624__SBML_DOT@SBML_DOT__peg_._1408 or 1624__SBML_DOT@SBML_DOT__peg_._1629) | -
Dipeptide transport via ABC system (ala-thr) | H2O [cytosol] + ATP [cytosol] + ala-L-Thr-L [extracellular] → ADP [cytosol] + Phosphate [cytosol] + H+ [cytosol] + ala-L-Thr-L [cytosol] | several | 3.A.1.5.- | 1624__SBML_DOT@SBML_DOT__peg_._1391 or 1624__SBML_DOT@SBML_DOT__peg_._1393 or 1624__SBML_DOT@SBML_DOT__peg_._1392 or (1624__SBML_DOT@SBML_DOT__peg_._1395 or 1624__SBML_DOT@SBML_DOT__peg_._1408 or 1624__SBML_DOT@SBML_DOT__peg_._1629) | -
Dipeptide transport via ABC system (ala-glu) | H2O [cytosol] + ATP [cytosol] + ala-L-glu-L [extracellular] → ADP [cytosol] + Phosphate [cytosol] + H+ [cytosol] + ala-L-glu-L [cytosol] | several | 3.A.1.5.- | 1624__SBML_DOT@SBML_DOT__peg_._1391 or 1624__SBML_DOT@SBML_DOT__peg_._1393 or 1624__SBML_DOT@SBML_DOT__peg_._1392 or (1624__SBML_DOT@SBML_DOT__peg_._1395 or 1624__SBML_DOT@SBML_DOT__peg_._1408 or 1624__SBML_DOT@SBML_DOT__peg_._1629) | -
salicin transport via PEP:Pyr PTS | Phosphoenolpyruvate [cytosol] + Salicin [extracellular] ⇌ Pyruvate [cytosol] + Salicin-6P [cytosol] | several | - | 1624__SBML_DOT@SBML_DOT__peg_._1702 and 1624__SBML_DOT@SBML_DOT__peg_._1702 and 1624__SBML_DOT@SBML_DOT__peg_._1702 and 1624__SBML_DOT@SBML_DOT__peg_._93 | -
D-glucosamine transport via PEP:Pyr PTS | Phosphoenolpyruvate [cytosol] + GLUM [extracellular] ⇌ Pyruvate [cytosol] + D-Glucosamine phosphate [cytosol] | several | - | 1624__SBML_DOT@SBML_DOT__peg_._93 | -
D-fructose transport via PEP:Pyr PTS | Phosphoenolpyruvate [cytosol] + D-Fructose [extracellular] ⇌ Pyruvate [cytosol] + D-fructose-1-phosphate [cytosol] | several | - | 1624__SBML_DOT@SBML_DOT__peg_._1798 and 1624__SBML_DOT@SBML_DOT__peg_._1798 and 1624__SBML_DOT@SBML_DOT__peg_._1798 and 1624__SBML_DOT@SBML_DOT__peg_._93 | -
mannitol transport via PEP:Pyr PTS | Phosphoenolpyruvate [cytosol] + D-Mannitol [extracellular] ⇌ Pyruvate [cytosol] + D-mannitol-1-phosphate [cytosol] | several | - | 1624__SBML_DOT@SBML_DOT__peg_._1327 and 1624__SBML_DOT@SBML_DOT__peg_._1328 and 1624__SBML_DOT@SBML_DOT__peg_._1328 and 1624__SBML_DOT@SBML_DOT__peg_._93 | -
maltose transport via PEP:Pyr PTS | Phosphoenolpyruvate [cytosol] + Maltose [extracellular] ⇌ Pyruvate [cytosol] + maltose-6-phosphate [cytosol] | several | - | 1624__SBML_DOT@SBML_DOT__peg_._93 | -
sucrose transport via PEP:Pyr PTS | Phosphoenolpyruvate [cytosol] + Sucrose [extracellular] ⇌ Pyruvate [cytosol] + 6-Phosphosucrose [cytosol] | several | - | 1624__SBML_DOT@SBML_DOT__peg_._1441 and 1624__SBML_DOT@SBML_DOT__peg_._1441 and 1624__SBML_DOT@SBML_DOT__peg_._93 | -
Galactitol transport via PEP:Pyr PTS | Phosphoenolpyruvate [cytosol] + Dulcose [extracellular] ⇌ Pyruvate [cytosol] + Galactitol 1-phosphate [cytosol] | several | - | 1624__SBML_DOT@SBML_DOT__peg_._528 and 1624__SBML_DOT@SBML_DOT__peg_._93 | -
N-Acetyl-D-glucosamine transport via PEP:Pyr PTS | Phosphoenolpyruvate [cytosol] + N-Acetyl-D-glucosamine [extracellular] ⇌ Pyruvate [cytosol] + N-Acetyl-D-glucosamine 6-phosphate [cytosol] | several | - | 1624__SBML_DOT@SBML_DOT__peg_._93 | -
arbutin transport via PEP:Pyr PTS | Phosphoenolpyruvate [cytosol] + Ursin [extracellular] ⇌ Pyruvate [cytosol] + Arbutin-6P [cytosol] | several | - | 1624__SBML_DOT@SBML_DOT__peg_._1702 and 1624__SBML_DOT@SBML_DOT__peg_._1702 and 1624__SBML_DOT@SBML_DOT__peg_._1702 and 1624__SBML_DOT@SBML_DOT__peg_._93 | -
D-sorbitol transport via PEP:Pyr PTS | Phosphoenolpyruvate [cytosol] + Sorbitol [extracellular] ⇌ Pyruvate [cytosol] + Sorbitol 6-phosphate [cytosol] | several | - | (1624__SBML_DOT@SBML_DOT__peg_._1635 or 1624__SBML_DOT@SBML_DOT__peg_._847) and 1624__SBML_DOT@SBML_DOT__peg_._1637 and 1624__SBML_DOT@SBML_DOT__peg_._93 | -
D-mannose transport via PEP:Pyr PTS | Phosphoenolpyruvate [cytosol] + D-Mannose [extracellular] ⇌ Pyruvate [cytosol] + D-mannose-6-phosphate [cytosol] | several | - | (1624__SBML_DOT@SBML_DOT__peg_._1468 or 1624__SBML_DOT@SBML_DOT__peg_._413) or ((1624__SBML_DOT@SBML_DOT__peg_._1466 or 1624__SBML_DOT@SBML_DOT__peg_._411) and (1624__SBML_DOT@SBML_DOT__peg_._1466 or 1624__SBML_DOT@SBML_DOT__peg_._411) and (1624__SBML_DOT@SBML_DOT__peg_._1467 or 1624__SBML_DOT@SBML_DOT__peg_._412) and 1624__SBML_DOT@SBML_DOT__peg_._93) | -
D-glucose transport via PEP:Pyr PTS | D-Glucose [extracellular] + Phosphoenolpyruvate [cytosol] ⇌ Pyruvate [cytosol] + D-glucose-6-phosphate [cytosol] | several | - | 1624__SBML_DOT@SBML_DOT__peg_._93 | -
trehalose transport via PEP:Pyr PTS | Phosphoenolpyruvate [cytosol] + TRHL [extracellular] ⇌ Pyruvate [cytosol] + Trehalose 6-phosphate [cytosol] | several | - | 1624__SBML_DOT@SBML_DOT__peg_._1217 and 1624__SBML_DOT@SBML_DOT__peg_._1217 and 1624__SBML_DOT@SBML_DOT__peg_._93 | -
cellobiose transport via PEP:Pyr PTS | Phosphoenolpyruvate [cytosol] + CELB [extracellular] ⇌ Pyruvate [cytosol] + cellobiose 6-phoshate [cytosol] | several | - | 1624__SBML_DOT@SBML_DOT__peg_._642 | -
Cadmium-translocating P-type ATPase | H2O [cytosol] + ATP [cytosol] + Cd2+ [cytosol] → ADP [cytosol] + Phosphate [cytosol] + H+ [cytosol] + Cd2+ [extracellular] | several | 3.6.3.3, 3.6.3.46, 3.A.3.-.- | 1624__SBML_DOT@SBML_DOT__peg_._1350 or 1624__SBML_DOT@SBML_DOT__peg_._1802 | -
H2Ot5 | H2O [cytosol] → H2O [extracellular] | several | - | - | -
Na+/glutamate symport | L-Glutamate [extracellular] + Na+ [extracellular] ⇌ L-Glutamate [cytosol] + Na+ [cytosol] | several | - | 1624__SBML_DOT@SBML_DOT__peg_._844 | -
glycerol-3-phosphate transport in via proton symport | H+ [extracellular] + Glycerol-3-phosphate [extracellular] ⇌ H+ [cytosol] + Glycerol-3-phosphate [cytosol] | several | - | 1624__SBML_DOT@SBML_DOT__peg_._456 | -
oligopeptide-transporting ATPase | H2O [cytosol] + ATP [cytosol] + Cys-Gly [extracellular] → ADP [cytosol] + Phosphate [cytosol] + H+ [cytosol] + Cys-Gly [cytosol] | several | 3.6.3.23, 3.A.1.5.- | 1624__SBML_DOT@SBML_DOT__peg_._1391 or 1624__SBML_DOT@SBML_DOT__peg_._1393 or 1624__SBML_DOT@SBML_DOT__peg_._1392 or (1624__SBML_DOT@SBML_DOT__peg_._1395 or 1624__SBML_DOT@SBML_DOT__peg_._1408 or 1624__SBML_DOT@SBML_DOT__peg_._1629) | -
Ammonia transport via diffusion | NH3 [extracellular] ⇌ NH3 [cytosol] | several | - | 1624__SBML_DOT@SBML_DOT__peg_._1901 | -
oligopeptide-transporting ATPase | H2O [cytosol] + ATP [cytosol] + Gly-Met [extracellular] → ADP [cytosol] + Phosphate [cytosol] + H+ [cytosol] + Gly-Met [cytosol] | several | 3.6.3.23, 3.A.1.5.- | 1624__SBML_DOT@SBML_DOT__peg_._1391 or 1624__SBML_DOT@SBML_DOT__peg_._1393 or 1624__SBML_DOT@SBML_DOT__peg_._1392 or (1624__SBML_DOT@SBML_DOT__peg_._1395 or 1624__SBML_DOT@SBML_DOT__peg_._1408 or 1624__SBML_DOT@SBML_DOT__peg_._1629) | -
phosphate-transporting ATPase | H2O [cytosol] + ATP [cytosol] + Phosphate [extracellular] ⇌ ADP [cytosol] + 2 Phosphate [cytosol] + H+ [cytosol] | several | 3.6.3.27, 3.A.1.7.-, 7.3.2.1 | (1624__SBML_DOT@SBML_DOT__peg_._107 or 1624__SBML_DOT@SBML_DOT__peg_._108) and 1624__SBML_DOT@SBML_DOT__peg_._104 and 1624__SBML_DOT@SBML_DOT__peg_._105 and 1624__SBML_DOT@SBML_DOT__peg_._106 | -
nonpolar-amino-acid-transporting ATPase | H2O [cytosol] + ATP [cytosol] + L-Methionine [extracellular] → ADP [cytosol] + Phosphate [cytosol] + L-Methionine [cytosol] + H+ [cytosol] | several | 3.6.3.22 | 1624__SBML_DOT@SBML_DOT__peg_._1780 and 1624__SBML_DOT@SBML_DOT__peg_._1781 | -
cytochrome oxidase bo3 (ubiquinol-8: 2.5 protons) | 0.5 O2 [cytosol] + 2.5 H+ [cytosol] + Ubiquinol-8 [cytosol] → H2O [cytosol] + 2.5 H+ [extracellular] + Ubiquinone-8 [cytosol] | several | - | 1624__SBML_DOT@SBML_DOT__peg_._726 and 1624__SBML_DOT@SBML_DOT__peg_._727 | -
zinc transport via ABC system | H2O [cytosol] + ATP [cytosol] + Zn2+ [extracellular] → ADP [cytosol] + Phosphate [cytosol] + Zn2+ [cytosol] + H+ [cytosol] | several | 3.A.1.15.-, 7.2.2.s | 1624__SBML_DOT@SBML_DOT__peg_._1298 | -
oligopeptide-transporting ATPase | H2O [cytosol] + ATP [cytosol] + ala-L-asp-L [extracellular] → ADP [cytosol] + Phosphate [cytosol] + H+ [cytosol] + ala-L-asp-L [cytosol] | several | 3.6.3.23, 3.A.1.5.- | 1624__SBML_DOT@SBML_DOT__peg_._1391 or 1624__SBML_DOT@SBML_DOT__peg_._1393 or 1624__SBML_DOT@SBML_DOT__peg_._1392 or (1624__SBML_DOT@SBML_DOT__peg_._1395 or 1624__SBML_DOT@SBML_DOT__peg_._1408 or 1624__SBML_DOT@SBML_DOT__peg_._1629) | -
NADH dehydrogenase (demethylmenaquinone-8 & 2.8 protons) | NADH [cytosol] + 3.8 H+ [cytosol] + 2-Demethylmenaquinone 8 [cytosol] ⇌ NAD [cytosol] + 2.8 H+ [extracellular] + 2-Demethylmenaquinol 8 [cytosol] | several | 1.6.5.3 | 1624__SBML_DOT@SBML_DOT__peg_._1336 | -
Gly-Phe ABC transporters | H2O [cytosol] + ATP [cytosol] + Gly-Phe [extracellular] → ADP [cytosol] + Phosphate [cytosol] + H+ [cytosol] + Gly-Phe [cytosol] | several | 3.A.1.5.- | 1624__SBML_DOT@SBML_DOT__peg_._1391 or 1624__SBML_DOT@SBML_DOT__peg_._1393 or 1624__SBML_DOT@SBML_DOT__peg_._1392 or (1624__SBML_DOT@SBML_DOT__peg_._1395 or 1624__SBML_DOT@SBML_DOT__peg_._1408 or 1624__SBML_DOT@SBML_DOT__peg_._1629) | -
D-serine transport via proton symport | H+ [extracellular] + D-Serine [extracellular] ⇌ H+ [cytosol] + D-Serine [cytosol] | several | 2.A.3.1.- | 1624__SBML_DOT@SBML_DOT__peg_._141 | -
SERt2 | L-Serine [extracellular] + H+ [extracellular] ⇌ L-Serine [cytosol] + H+ [cytosol] | several | 2.A.42.-.- | 1624__SBML_DOT@SBML_DOT__peg_._141 | -
D-methionine transport via ABC system | H2O [cytosol] + ATP [cytosol] + D-Methionine [extracellular] → ADP [cytosol] + Phosphate [cytosol] + H+ [cytosol] + D-Methionine [cytosol] | several | 7.4.2.j | 1624__SBML_DOT@SBML_DOT__peg_._1780 and 1624__SBML_DOT@SBML_DOT__peg_._1781 | -
Gly-Cys ABC transporters | H2O [cytosol] + ATP [cytosol] + Gly-Cys [extracellular] → ADP [cytosol] + Phosphate [cytosol] + H+ [cytosol] + Gly-Cys [cytosol] | several | 3.A.1.5.- | 1624__SBML_DOT@SBML_DOT__peg_._1391 or 1624__SBML_DOT@SBML_DOT__peg_._1393 or 1624__SBML_DOT@SBML_DOT__peg_._1392 or (1624__SBML_DOT@SBML_DOT__peg_._1395 or 1624__SBML_DOT@SBML_DOT__peg_._1408 or 1624__SBML_DOT@SBML_DOT__peg_._1629) | -
Xanthine ion-coupled transport | H+ [extracellular] + XAN [extracellular] ⇌ H+ [cytosol] + XAN [cytosol] | several | 2.A.40.-.- | 1624__SBML_DOT@SBML_DOT__peg_._995 | -
NADH dehydrogenase (ubiquinone-8 & 3.5 protons) | NADH [cytosol] + 4.5 H+ [cytosol] + Ubiquinone-8 [cytosol] ⇌ NAD [cytosol] + 3.5 H+ [extracellular] + Ubiquinol-8 [cytosol] | several | 1.6.5.3 | 1624__SBML_DOT@SBML_DOT__peg_._1336 | -
oligopeptide-transporting ATPase | H2O [cytosol] + ATP [cytosol] + Gly-Gln [extracellular] → ADP [cytosol] + Phosphate [cytosol] + H+ [cytosol] + Gly-Gln [cytosol] | several | 3.6.3.23, 3.A.1.5.- | 1624__SBML_DOT@SBML_DOT__peg_._1391 or 1624__SBML_DOT@SBML_DOT__peg_._1393 or 1624__SBML_DOT@SBML_DOT__peg_._1392 or (1624__SBML_DOT@SBML_DOT__peg_._1395 or 1624__SBML_DOT@SBML_DOT__peg_._1408 or 1624__SBML_DOT@SBML_DOT__peg_._1629) | -
riboflavin transport in via proton symport | H+ [extracellular] + Riboflavin [extracellular] ⇌ H+ [cytosol] + Riboflavin [cytosol] | several | - | 1624__SBML_DOT@SBML_DOT__peg_._662 | -
D-alanine transport via proton symport | H+ [extracellular] + D-Alanine [extracellular] ⇌ H+ [cytosol] + D-Alanine [cytosol] | several | 2.A.3.1.- | 1624__SBML_DOT@SBML_DOT__peg_._141 or 1624__SBML_DOT@SBML_DOT__peg_._141 | -
Na+/malate symporter | L-Malate [extracellular] + Na+ [extracellular] ⇌ L-Malate [cytosol] + Na+ [cytosol] | several | - | 1624__SBML_DOT@SBML_DOT__peg_._1012 | -
Maltose permease MAL31 | H+ [extracellular] + L-Malate [extracellular] ⇌ H+ [cytosol] + L-Malate [cytosol] | several | 2.A.56.-.- | 1624__SBML_DOT@SBML_DOT__peg_._1012 | -
L-lysine reversible transport via proton symport | L-Lysine [extracellular] + H+ [extracellular] ⇌ L-Lysine [cytosol] + H+ [cytosol] | several | - | 1624__SBML_DOT@SBML_DOT__peg_._1821 | -
Gly-Try ABC transporters | H2O [cytosol] + ATP [cytosol] + Gly-Tyr [extracellular] → ADP [cytosol] + Phosphate [cytosol] + H+ [cytosol] + Gly-Tyr [cytosol] | several | 3.A.1.5.- | 1624__SBML_DOT@SBML_DOT__peg_._1391 or 1624__SBML_DOT@SBML_DOT__peg_._1393 or 1624__SBML_DOT@SBML_DOT__peg_._1392 or (1624__SBML_DOT@SBML_DOT__peg_._1395 or 1624__SBML_DOT@SBML_DOT__peg_._1408 or 1624__SBML_DOT@SBML_DOT__peg_._1629) | -
ATP phosphohydrolase (ferric-ion-transporting) | H2O [cytosol] + ATP [cytosol] + fe3 [extracellular] → ADP [cytosol] + Phosphate [cytosol] + H+ [cytosol] + fe3 [cytosol] | several | 3.6.3.30, 7.2.2.e | - | -
Proton sodium antiport | H+ [cytosol] + Na+ [extracellular] ⇌ H+ [extracellular] + Na+ [cytosol] | several | - | 1624__SBML_DOT@SBML_DOT__peg_._1243 or 1624__SBML_DOT@SBML_DOT__peg_._1339 or (1624__SBML_DOT@SBML_DOT__peg_._1339 and 1624__SBML_DOT@SBML_DOT__peg_._656) | -
manganese transport in via proton symport | Mn2+ [extracellular] + H+ [extracellular] → Mn2+ [cytosol] + H+ [cytosol] | several | 2.A.55.-.- | 1624__SBML_DOT@SBML_DOT__peg_._636 | -
cobalt transport in/out via permease (no H+) | Co2+ [cytosol] ⇌ Co2+ [extracellular] | several | - | 1624__SBML_DOT@SBML_DOT__peg_._586 | -
L-methionine S-oxide transport via ABC system | H2O [cytosol] + ATP [cytosol] + L-Methionine S-oxide [extracellular] → ADP [cytosol] + Phosphate [cytosol] + H+ [cytosol] + L-Methionine S-oxide [cytosol] | several | - | 1624__SBML_DOT@SBML_DOT__peg_._1780 and 1624__SBML_DOT@SBML_DOT__peg_._1781 | -
Transport of a-ketoglutarate, extracellular | 2-Oxoglutarate [extracellular] + H+ [extracellular] ⇌ 2-Oxoglutarate [cytosol] + H+ [cytosol] | several | 2.A.1.6.- | 1624__SBML_DOT@SBML_DOT__peg_._1012 | -
Mercury (Hg+2) ABC transporter | H2O [cytosol] + ATP [cytosol] + Hg2+ [cytosol] → ADP [cytosol] + Phosphate [cytosol] + H+ [cytosol] + Hg2+ [extracellular] | several | - | 1624__SBML_DOT@SBML_DOT__peg_._1350 or 1624__SBML_DOT@SBML_DOT__peg_._1802 | -
oligopeptide-transporting ATPase | H2O [cytosol] + ATP [cytosol] + Ala-Leu [extracellular] → ADP [cytosol] + Phosphate [cytosol] + H+ [cytosol] + Ala-Leu [cytosol] | several | 3.6.3.23, 3.A.1.5.- | 1624__SBML_DOT@SBML_DOT__peg_._1391 or 1624__SBML_DOT@SBML_DOT__peg_._1393 or 1624__SBML_DOT@SBML_DOT__peg_._1392 or (1624__SBML_DOT@SBML_DOT__peg_._1395 or 1624__SBML_DOT@SBML_DOT__peg_._1408 or 1624__SBML_DOT@SBML_DOT__peg_._1629) | -
oligopeptide-transporting ATPase | H2O [cytosol] + ATP [cytosol] + gly-asp-L [extracellular] → ADP [cytosol] + Phosphate [cytosol] + H+ [cytosol] + gly-asp-L [cytosol] | several | 3.6.3.23 | 1624__SBML_DOT@SBML_DOT__peg_._1391 or 1624__SBML_DOT@SBML_DOT__peg_._1393 or 1624__SBML_DOT@SBML_DOT__peg_._1392 or (1624__SBML_DOT@SBML_DOT__peg_._1395 or 1624__SBML_DOT@SBML_DOT__peg_._1408 or 1624__SBML_DOT@SBML_DOT__peg_._1629) | -
Hypoxanthine ion-coupled transport | H+ [extracellular] + HYXN [extracellular] ⇌ H+ [cytosol] + HYXN [cytosol] | several | - | 1624__SBML_DOT@SBML_DOT__peg_._56 | -
Dipeptide transport via ABC system (gly-pro-L) | H2O [cytosol] + ATP [cytosol] + gly-pro-L [extracellular] → ADP [cytosol] + Phosphate [cytosol] + H+ [cytosol] + gly-pro-L [cytosol] | several | 3.A.1.5.- | 1624__SBML_DOT@SBML_DOT__peg_._1391 or 1624__SBML_DOT@SBML_DOT__peg_._1393 or 1624__SBML_DOT@SBML_DOT__peg_._1392 or (1624__SBML_DOT@SBML_DOT__peg_._1395 or 1624__SBML_DOT@SBML_DOT__peg_._1408 or 1624__SBML_DOT@SBML_DOT__peg_._1629) | -
Gly-Leu ABC transporters | H2O [cytosol] + ATP [cytosol] + Gly-Leu [extracellular] → ADP [cytosol] + Phosphate [cytosol] + H+ [cytosol] + Gly-Leu [cytosol] | several | 3.A.1.5.- | 1624__SBML_DOT@SBML_DOT__peg_._1391 or 1624__SBML_DOT@SBML_DOT__peg_._1393 or 1624__SBML_DOT@SBML_DOT__peg_._1392 or (1624__SBML_DOT@SBML_DOT__peg_._1395 or 1624__SBML_DOT@SBML_DOT__peg_._1408 or 1624__SBML_DOT@SBML_DOT__peg_._1629) | -
Biotin ABC transporter | H2O [cytosol] + ATP [cytosol] + BIOT [extracellular] → ADP [cytosol] + Phosphate [cytosol] + H+ [cytosol] + BIOT [cytosol] | several | - | 1624__SBML_DOT@SBML_DOT__peg_._1451 | -
O2 transport via diffusion | O2 [extracellular] ⇌ O2 [cytosol] | several | - | - | -
Dipeptide transport via ABC system (gly-glu) | H2O [cytosol] + ATP [cytosol] + gly-glu-L [extracellular] → ADP [cytosol] + Phosphate [cytosol] + H+ [cytosol] + gly-glu-L [cytosol] | several | - | 1624__SBML_DOT@SBML_DOT__peg_._1391 or 1624__SBML_DOT@SBML_DOT__peg_._1393 or 1624__SBML_DOT@SBML_DOT__peg_._1392 or (1624__SBML_DOT@SBML_DOT__peg_._1395 or 1624__SBML_DOT@SBML_DOT__peg_._1408 or 1624__SBML_DOT@SBML_DOT__peg_._1629) | -
oligopeptide-transporting ATPase | H2O [cytosol] + ATP [cytosol] + Ala-Gln [extracellular] → ADP [cytosol] + Phosphate [cytosol] + H+ [cytosol] + Ala-Gln [cytosol] | several | 3.6.3.23, 3.A.1.5.- | 1624__SBML_DOT@SBML_DOT__peg_._1391 or 1624__SBML_DOT@SBML_DOT__peg_._1393 or 1624__SBML_DOT@SBML_DOT__peg_._1392 or (1624__SBML_DOT@SBML_DOT__peg_._1395 or 1624__SBML_DOT@SBML_DOT__peg_._1408 or 1624__SBML_DOT@SBML_DOT__peg_._1629) | -
Uracil permease | H+ [extracellular] + Uracil [extracellular] ⇌ H+ [cytosol] + Uracil [cytosol] | several | 2.A.40.-.- | 1624__SBML_DOT@SBML_DOT__peg_._558 | -
Dipeptide transport via ABC system (met-ala) | H2O [cytosol] + ATP [cytosol] + met-L-ala-L [extracellular] → ADP [cytosol] + Phosphate [cytosol] + H+ [cytosol] + met-L-ala-L [cytosol] | several | 3.A.1.5.- | 1624__SBML_DOT@SBML_DOT__peg_._1391 or 1624__SBML_DOT@SBML_DOT__peg_._1393 or 1624__SBML_DOT@SBML_DOT__peg_._1392 or (1624__SBML_DOT@SBML_DOT__peg_._1395 or 1624__SBML_DOT@SBML_DOT__peg_._1408 or 1624__SBML_DOT@SBML_DOT__peg_._1629) | -
Dipeptide transport via ABC system (gly-asn) | H2O [cytosol] + ATP [cytosol] + gly-asn-L [extracellular] → ADP [cytosol] + Phosphate [cytosol] + H+ [cytosol] + gly-asn-L [cytosol] | several | 3.A.1.5.- | 1624__SBML_DOT@SBML_DOT__peg_._1391 or 1624__SBML_DOT@SBML_DOT__peg_._1393 or 1624__SBML_DOT@SBML_DOT__peg_._1392 or (1624__SBML_DOT@SBML_DOT__peg_._1395 or 1624__SBML_DOT@SBML_DOT__peg_._1408 or 1624__SBML_DOT@SBML_DOT__peg_._1629) | -
Potassium uptake | K+ [extracellular] ⇌ K+ [cytosol] | several | 1.A.1.-.- | 1624__SBML_DOT@SBML_DOT__peg_._168 | -
oligopeptide-transporting ATPase | H2O [cytosol] + ATP [cytosol] + Ala-His [extracellular] → ADP [cytosol] + Phosphate [cytosol] + H+ [cytosol] + Ala-His [cytosol] | several | 3.6.3.23, 3.A.1.5.- | 1624__SBML_DOT@SBML_DOT__peg_._1391 or 1624__SBML_DOT@SBML_DOT__peg_._1393 or 1624__SBML_DOT@SBML_DOT__peg_._1392 or (1624__SBML_DOT@SBML_DOT__peg_._1395 or 1624__SBML_DOT@SBML_DOT__peg_._1408 or 1624__SBML_DOT@SBML_DOT__peg_._1629) | -
CO2 transporter via diffusion | CO2 [extracellular] ⇌ CO2 [cytosol] | several | - | - | -
Heme transport via ABC system | H2O [cytosol] + ATP [cytosol] + Heme [extracellular] → ADP [cytosol] + Phosphate [cytosol] + Heme [cytosol] + H+ [cytosol] | several | - | - | -
sulfate transport in via proton symport | Sulfate [extracellular] + H+ [extracellular] → Sulfate [cytosol] + H+ [cytosol] | several | 2.A.53.-.- | - | -
Cobinamide transport via ABC system | H2O [cytosol] + ATP [cytosol] + Cobinamide [extracellular] → ADP [cytosol] + Phosphate [cytosol] + H+ [cytosol] + Cobinamide [cytosol] | several | 7.6.2.g | - | -
Menaquinone transport | Menaquinone 7 [extracellular] → Menaquinone 7 [cytosol] | several | - | - | -
CoA transporter | CoA [extracellular] → CoA [cytosol] | several | - | - | -
folate transport via proton simport | H+ [extracellular] + Folate [extracellular] → H+ [cytosol] + Folate [cytosol] | several | - | - | -
NADP transporter | NADP [extracellular] → NADP [cytosol] | several | - | - | -
Octadecanoate transport via proton symport | H+ [extracellular] + ocdca [extracellular] → H+ [cytosol] + ocdca [cytosol] | several | - | - | -
L-tryptophan transport in via proton symport | L-Tryptophan [extracellular] + H+ [extracellular] → L-Tryptophan [cytosol] + H+ [cytosol] | several | 2.A.3.1.- | - | -
L-valine transport in via proton symport | H+ [extracellular] + L-Valine [extracellular] → H+ [cytosol] + L-Valine [cytosol] | several | - | - | -
spermidine transport via ABC system | H2O [cytosol] + ATP [cytosol] + Spermidine [extracellular] → ADP [cytosol] + Phosphate [cytosol] + H+ [cytosol] + Spermidine [cytosol] | several | 3.6.3.31 | - | -
calcium transport in/out via proton antiporter | Ca2+ [extracellular] + H+ [cytosol] → Ca2+ [cytosol] + H+ [extracellular] | several | 2.A.19.-.- | - | -
Guanosine ion-coupled transport | H+ [extracellular] + Guanosine [extracellular] → H+ [cytosol] + Guanosine [cytosol] | several | - | - | -
chlorideion transport out via diffusion | Cl- [extracellular] → Cl- [cytosol] | several | - | - | -
Branched chain amino acid:H+ symporter (Isoleucine) | H+ [extracellular] + L-Isoleucine [extracellular] → H+ [cytosol] + L-Isoleucine [cytosol] | several | - | - | -
ATP-dependent permease AUS1 | Lanosterol [extracellular] → Lanosterol [cytosol] | several | - | - | -
Thiamine transporter | H+ [extracellular] + Thiamin [extracellular] → H+ [cytosol] + Thiamin [cytosol] | several | - | - | -
Copper transport via ABC system | H2O [cytosol] + ATP [cytosol] + Cu2+ [extracellular] → ADP [cytosol] + Phosphate [cytosol] + Cu2+ [cytosol] + H+ [cytosol] | several | - | 1624__SBML_DOT@SBML_DOT__peg_._1350 or 1624__SBML_DOT@SBML_DOT__peg_._1400 or 1624__SBML_DOT@SBML_DOT__peg_._1550 or 1624__SBML_DOT@SBML_DOT__peg_._1802 | -
Copper-transporting ATPase | H2O [cytosol] + ATP [cytosol] + Cu2+ [cytosol] → ADP [cytosol] + Phosphate [cytosol] + Cu2+ [extracellular] + H+ [cytosol] | several | 3.6.3.-, 3.6.3.4, 3.A.3.-.- | 1624__SBML_DOT@SBML_DOT__peg_._1350 or 1624__SBML_DOT@SBML_DOT__peg_._1400 or 1624__SBML_DOT@SBML_DOT__peg_._1550 or 1624__SBML_DOT@SBML_DOT__peg_._1802 | -
NADH dehydrogenase (menaquinone-8 & 2 protons) | NADH [cytosol] + 3 H+ [cytosol] + Menaquinone 8 [cytosol] → NAD [cytosol] + 2 H+ [extracellular] + Menaquinol 8 [cytosol] | several | 1.6.5.3 | 1624__SBML_DOT@SBML_DOT__peg_._1336 | -
cytochrome oxidase bd (menaquinol-8: 2 protons) | 0.5 O2 [cytosol] + 2 H+ [cytosol] + Menaquinol 8 [cytosol] → H2O [cytosol] + 2 H+ [extracellular] + Menaquinone 8 [cytosol] | several | - | 1624__SBML_DOT@SBML_DOT__peg_._727 or 1624__SBML_DOT@SBML_DOT__peg_._726 | -
Mg2+-importing ATPase | H2O [cytosol] + ATP [cytosol] + Mg [extracellular] → ADP [cytosol] + Phosphate [cytosol] + H+ [cytosol] + Mg [cytosol] | several | 3.6.3.2, 7.2.2.m | - | -
magnesium transport in/out via permease (no H+) | Mg [cytosol] ⇌ Mg [extracellular] | several | 1.A.35.-.- | 1624__SBML_DOT@SBML_DOT__peg_._586 | -

Subsystem: Transport